A KEGG organism pathway
Organism: Salmonella enterica subsp. enterica serovar Pullorum (Prokaryotes > Bacteria > Enterobacteria > Salmonella)
The steps and any description are KEGG's general ones. This genome's genes are matched to them by orthology.

[Genes]
I137_01650: intimin [K13735]
I137_13725: cell invasion protein SipD [K13287]
I137_13730: pathogenicity island 1 effector protein SipC [K13286]
I137_13735: pathogenicity island 1 effector protein SipB [K13285]
I137_14020: pathogenicity island 1 effector protein SopD [K13739]
I137_13720: pathogenicity island 1 effector protein SipA [K13284]
I137_13700: pathogenicity island 1 effector protein StpP [K13740]
I137_07570: hypothetical protein [K13741]
I137_07690: type III secretion protein SopE [K13741]
sopB (I137_08940): inositol phosphate phosphatase SopB [K13085; EC 3.1.3.78]

The pathway described above: Bacterial invasion of epithelial cells - Salmonella enterica subsp. enterica serovar Pullorum
KEGG pathway seep05100
Class: Human Diseases > Infectious disease: bacterial
